Pentose and glucuronate interconversions in Lactobacillus sp. HMSC24D01
Subsystem of Lactobacillus sp. HMSC24D01 (Tjmoutinho/Lactobacillus), a genome-scale metabolic model of Lactobacillus sp. HMSC24D01. It holds 11 reactions and 13 genes.
The model file names no subsystems; reactions are grouped by the subsystem or pathway that their identifiers have in BiGG, VMH, KEGG or MetaCyc, so a group may be only a fragment of its pathway.

1. ATP:D-ribulose 5-phosphotransferase, EC 2.7.1.16, 2.7.1.47
   ATP + D-Ribulose <=> ADP + H+ + D-Ribulose5-phosphate  (cytosol)
   Genes: 1581062_._3_._peg_._1417 or 1581062_._3_._peg_._489

2. D-xylose aldose-ketose-isomerase, EC 5.3.1.5
   Xylose <=> D-Lyxulose  (cytosol)
   Genes: 1581062_._3_._peg_._230 or 1581062_._3_._peg_._1600

3. ATP:D-xylulose 5-phosphotransferase, EC 2.7.1.17
   ATP + D-Lyxulose <=> ADP + H+ + D-Xylulose5-phosphate  (cytosol)
   Genes: 1581062_._3_._peg_._231

4. L-ribulose-5-phosphate 4-epimerase, EC 5.1.3.4
   L-ribulose-5-phosphate <=> D-Xylulose5-phosphate  (cytosol)
   Genes: 1581062_._3_._peg_._1418

5. UTP:alpha-D-glucose-1-phosphate uridylyltransferase, EC 2.7.7.9
   UTP + Glucose-1-phosphate <=> PPi + UDP-glucose  (cytosol)
   Genes: 1581062_._3_._peg_._656

6. 2-Dehydro-3-deoxy-D-gluconate:NAD+ 5-oxidoreductase, EC 1.1.1.125, 1.1.1.127
   NAD + 2-keto-3-deoxygluconate <=> NADH + H+ + 2,5-Diketo-3-deoxy-D-gluconate  (cytosol)
   Genes: 1581062_._3_._peg_._1714 or 1581062_._3_._peg_._1714

7. L-Arabitol:NADP+ 1-oxidoreductase, EC 1.1.1.21
   NADP + L-Lyxitol <=> NADPH + H+ + L-Arabinose  (cytosol)
   Genes: 1581062_._3_._peg_._1231

8. L-Arabinose aldose-ketose-isomerase, EC 5.3.1.4
   L-Arabinose <=> L-Ribulose  (cytosol)
   Genes: 1581062_._3_._peg_._1421 or 1581062_._3_._peg_._217

9. ATP:L-ribulose 5-phosphotransferase, EC 2.7.1.16
   ATP + L-Ribulose <=> ADP + H+ + L-ribulose-5-phosphate  (cytosol)
   Genes: 1581062_._3_._peg_._1417

10. L-ribulose-5-phosphate 3-epimerase, EC 5.-.-.-, 5.1.3.1, 5.1.3.22
   L-ribulose-5-phosphate <=> L-Xylulose 5-phosphate  (cytosol)
   Genes: 1581062_._3_._peg_._1129

11. L-xylulose 1-phosphate glycolaldehyde-lyase (glycerone-phosphate-forming), EC 4.1.2.19
   L-Xylulose 1-phosphate <=> Glycerone-phosphate + Glycolaldehyde  (cytosol)
   Genes: 1581062_._3_._peg_._1731